A KEGG organism pathway
Organism: Thermus thermophilus HB8 (Prokaryotes > Bacteria > Deinococcota > Thermus)
Genes are placed on KEGG's reference pathway by orthology. The organism may not use every step.

Reaction sequence 1
(1) 5-Phospho-alpha-D-ribose 1-diphosphate <=> 1-(5-Phospho-D-ribosyl)-ATP. 1-(5-Phospho-D-ribosyl)-ATP + Diphosphate <=> ATP + 5-Phospho-alpha-D-ribose 1-diphosphate (R01071, EC 2.4.2.17). Catalysed by ATP phosphoribosyltransferase: TTHA0128; ATP phosphoribosyltransferase regulatory subunit: TTHA0129.
(2) 1-(5-Phospho-D-ribosyl)-ATP => Phosphoribosyl-AMP. 1-(5-Phospho-D-ribosyl)-ATP + H2O <=> Phosphoribosyl-AMP + Diphosphate (R04035, EC 3.6.1.31). Catalysed by phosphoribosyl-AMP cyclohydrolase / phosphoribosyl-ATP pyrophosphohydrolase: TTHA1445.
(3) Phosphoribosyl-AMP => 5-(5-Phospho-D-ribosylaminoformimino)-1-(5-phosphoribosyl)-imidazole-4-carboxamide. Phosphoribosyl-AMP + H2O <=> 5-(5-Phospho-D-ribosylaminoformimino)-1-(5-phosphoribosyl)-imidazole-4-carboxamide (R04037, EC 3.5.4.19). Catalysed by phosphoribosyl-AMP cyclohydrolase / phosphoribosyl-ATP pyrophosphohydrolase: TTHA1445.
(4) 5-(5-Phospho-D-ribosylaminoformimino)-1-(5-phosphoribosyl)-imidazole-4-carboxamide <=> N-(5'-Phospho-D-1'-ribulosylformimino)-5-amino-1-(5''-phospho-D-ribosyl)-4-imidazolecarboxamide (R04640, EC 5.3.1.16). Catalysed by phosphoribosylformimino-5-aminoimidazole carboxamide ribotide isomerase: TTHA1165.
(5) N-(5'-Phospho-D-1'-ribulosylformimino)-5-amino-1-(5''-phospho-D-ribosyl)-4-imidazolecarboxamide => D-erythro-1-(Imidazol-4-yl)glycerol 3-phosphate. N-(5'-Phospho-D-1'-ribulosylformimino)-5-amino-1-(5''-phospho-D-ribosyl)-4-imidazolecarboxamide + L-Glutamine <=> D-erythro-1-(Imidazol-4-yl)glycerol 3-phosphate + 1-(5'-Phosphoribosyl)-5-amino-4-imidazolecarboxamide + L-Glutamate (R04558, EC 4.3.2.10). Catalysed by imidazole glycerol-phosphate synthase subunit HisF: TTHA1444; imidazole glycerol-phosphate synthase subunit HisH: TTHA0430.
(6) D-erythro-1-(Imidazol-4-yl)glycerol 3-phosphate => 3-(Imidazol-4-yl)-2-oxopropyl phosphate. D-erythro-1-(Imidazol-4-yl)glycerol 3-phosphate <=> 3-(Imidazol-4-yl)-2-oxopropyl phosphate + H2O (R03457, EC 4.2.1.19). Catalysed by imidazoleglycerol-phosphate dehydratase: TTHA0429.
(7) 3-(Imidazol-4-yl)-2-oxopropyl phosphate <=> L-Histidinol phosphate. L-Histidinol phosphate + 2-Oxoglutarate <=> 3-(Imidazol-4-yl)-2-oxopropyl phosphate + L-Glutamate (R03243, EC 2.6.1.9). Catalysed by histidinol-phosphate aminotransferase: TTHB065, TTHA0428.
(8) L-Histidinol phosphate => L-Histidinol. L-Histidinol phosphate + H2O <=> L-Histidinol + Orthophosphate (R03013, EC 3.1.3.15). Catalysed by histidinol-phosphatase (PHP family): TTHA0331.
(9) L-Histidinol => L-Histidinal. L-Histidinol + NAD+ <=> L-Histidinal + NADH + H+ (R03012, EC 1.1.1.23). Catalysed by histidinol dehydrogenase: TTHA0722.
(10) L-Histidinal => L-Histidine. L-Histidinal + H2O + NAD+ <=> L-Histidine + NADH + H+ (R01163, EC 1.1.1.23). Catalysed by histidinol dehydrogenase: TTHA0722.

This pathway is Histidine metabolism - Thermus thermophilus HB8.
KEGG pathway ttj00340
Class: Metabolism > Amino acid metabolism

Modules complete in this genome
Histidine biosynthesis, PRPP => histidine (M00026)
